100886.328 (emmamglass/ProbioticsAndWomensHealth): Limonene and pinene degradation
Organism: Catenibacterium mitsuokai
3 reactions and 4 genes.
The model file names no subsystems; reactions are grouped by the subsystem or pathway that their identifiers have in BiGG, VMH, KEGG or MetaCyc, so a group may be only a fragment of its pathway.
Gene identifiers with a prefix, such as lmoi:VV02_08280, appear to be sequence matches in KEGG and can belong to other species.

- (4S,7R)-4-Isopropenyl-7-methyl-2-oxo-oxepanone + H2O -> (3S)-6-Hydroxy-3-isopropenyl-heptanoate + H+ in the cytosol. 4-isopropenyl-7-methyloxepan-2-one lactonohydrolase (EC 3.1.1.83), encoded by lmoi:VV02_08280 or lmoi:VV02_16325.
- Perillyl alcohol + NAD <-> Perillaldehyde + NADH + H+ in the cytosol. Perillyl-alcohol:NAD+ oxidoreductase (EC 1.1.1.144), encoded by ag:AAC25032.
- Perillaldehyde + H2O + NAD <-> Perillic acid + NADH + 2 H+ in the cytosol. Aldehyde:NAD+ oxidoreductase (EC 1.2.1.3), encoded by ebm:SG0102_29590.

Genes: lmoi:VV02_08280, lmoi:VV02_16325, ebm:SG0102_29590, ag:AAC25032